One subsystem of S84_minglc_871_04-11-2021 (andreas-wagner-uzh/community-assembly-2022), a genome-scale metabolic model of an organism or community that the file does not name: 7 reactions.
The model file names no subsystems; reactions are grouped by the subsystem or pathway that their identifiers have in BiGG, VMH, KEGG or MetaCyc, so a group may be only a fragment of its pathway.

1. Formate:NADP+ oxidoreductase
   NADPH + CO2 + H+ => NADP + for  (cytosol)

2. Formylmethanofuran:5,6,7,8-tetrahydromethanopterin
   Formylmethanofuran + H4MPT <=> Methanofuran + 5-Formyl-H4MPT  (cytosol)

3. (2R)-O-phospho-3-sulfolactate sulfo-lyase
   (2R)-Phosphosulfolactate <=> Phosphoenolpyruvate + Sulfite  (cytosol)

4. methanol:NAD+ oxidoreductase
   NAD + meoh <=> NADH + Formaldehyde + H+  (cytosol)

5. D-Xylulose-5-phosphate:formaldehyde glycolaldehydetransferase
   Formaldehyde + D-Xylulose5-phosphate => Glyceraldehyde3-phosphate + dha  (cytosol)

6. 5,10-Methylenetetrahydromethanopterin:coenzyme-F420 oxidoreductase
   H+ + Coenzyme F420 + 5,10-Methylenetetrahydromethanopterin <=> Reduced coenzyme F420 + 5,10-Methenyltetrahydromethanopterin  (cytosol)

7. (R)-2-phospho-3-sulfolactate phosphohydrolase
   H2O + (2R)-Phosphosulfolactate <=> Phosphate + (2R)-3-Sulfolactate  (cytosol)

Subsystem: Methane metabolism